# Viral life cycle - HIV-1 - Paenarthrobacter sp. YJN-D
KEGG pathway payn03250
Organism: Paenarthrobacter sp. YJN-D (Prokaryotes > Bacteria > Actinomycetota > Paenarthrobacter)
Genes are placed on KEGG's reference pathway by orthology. The organism may not use every step.
Only part of this genome's gene assignments is listed here.
Class: Genetic Information Processing > Information processing in viruses

Genes
HMI60_00070: peptidylprolyl isomerase [K03767; EC 5.2.1.8]
